De Novo Triacylglycerol Biosynthesis TG(22:0/24:1(15Z)/20:4(8Z,11Z,14Z,17Z)) (PW155026)

Organism: Bos taurus
Category: Metabolic
Propagated by homology from PW020679

Description:
A triglyceride (TG, triacylglycerol, TAG, or triacylglyceride) is an ester derived from glycerol and three fatty acids. Triglycerides are the main constituents of body fat in humans and other animals, as well as vegetable fat. They are also present in the blood to enable the bidirectional transference of adipose fat and blood glucose from the liver, and are a major component of human skin oils. (Wikipedia) De novo biosynthesis of triglycerides is also known as the phosphatidic acid pathway, and it is mainly associated with the liver and adipose tissue. All membrane-localized enzymes are coloured dark green in the image. First, dihydroxyacetone phosphate (or glycerone phosphate) from glycolysis is used by the cytosolic enzyme glycerol-3-phosphate dehydrogenase [NAD(+)] to synthesize sn-glycerol 3-phosphate. Second, the mitochondrial outer membrane enzyme glycerol-3-phosphate acyltransferase esterifies an acyl-group to the sn-1 position of sn-glycerol 3-phosphate to form 1-acyl-sn-glycerol 3-phosphate (lysophosphatidic acid or LPA). The next three steps are localized to the endoplasmic reticulum membrane. The enzyme 1-acyl-sn-glycerol-3-phosphate acyltransferase converts LPA into phosphatidic acid (1,2-diacyl-sn-glycerol 3-phosphate) by esterifying an acyl-group to the sn-2 position of the glycerol backbone. Next, magnesium-dependent phosphatidate phosphatase catalyzes the conversion of phosphatidic acid into diacylglycerol. Last, the enzyme diacylglycerol O-acyltransferase synthesizes triacylglycerol from diacylglycerol and a fatty acyl-CoA.

Proteins:
Glycerol-3-phosphate dehydrogenase [NAD(+)], cytoplasmic (GPD1, Q5EA88)

Metabolites:
Coenzyme A; DG(22:0/24:1(15Z)/0:0); Dihydroxyacetone phosphate; Docosanoyl-CoA; Eicosatetraenoyl-CoA; Glycerol 3-phosphate; Hydrogen Ion; LysoPA(22:0/0:0); NAD; NADH; Nervonoyl-CoA; PA(22:0/24:1(15Z)); Phosphate; TG(22:0/24:1(15Z)/20:4(8Z,11Z,14Z,17Z)); Water

Reactions among these elements:
1. Dihydroxyacetone phosphate + NADH => Glycerol 3-phosphate + NAD; catalysed by Glycerol-3-phosphate dehydrogenase [NAD(+)], cytoplasmic (GPD1)
2. Docosanoyl-CoA + Glycerol 3-phosphate => Coenzyme A + LysoPA(22:0/0:0); catalysed by Glycerol-3-phosphate acyltransferase (GNPAT)
3. LysoPA(22:0/0:0) + Nervonoyl-CoA => Coenzyme A + PA(22:0/24:1(15Z)); catalysed by 1-Acyl-sn-glycerol-3-phosphate acyltransferase (AGPAT1)
4. PA(22:0/24:1(15Z)) + Water => DG(22:0/24:1(15Z)/0:0) + Phosphate; catalysed by Phosphatidate phosphatase
5. DG(22:0/24:1(15Z)/0:0) + Eicosatetraenoyl-CoA => TG(22:0/24:1(15Z)/20:4(8Z,11Z,14Z,17Z)) + Coenzyme A; catalysed by Diacylglycerol O-acyltransferase